PWY-8086-GS in Phenylobacterium zucineum
Subsystem of Phenylobacterium-zucineum (paromita98/RECONSTRUCTION-OF-GENOME-SCALE-METABOLIC-MODEL), a genome-scale metabolic model of Phenylobacterium zucineum. It holds 13 reactions and 10 genes.

reaction | equation | compartment | EC | gene rule | PMID
(S)-malate:NAD+ oxidoreductase | NAD + L-Malate <-> H+ + NADH + Oxaloacetate | cytosol | 1.1.1.37 | NC_011144_1_141459_142436 | -
(S)-Lactate:NAD+ oxidoreductase | NAD + L-Lactate <-> Pyruvate + H+ + NADH | cytosol | 1.1.1.27 | - | -
Pyruvate:carbon-dioxide ligase (ADP-forming) | Pyruvate + ATP + H2CO3 -> H+ + ADP + Phosphate + Oxaloacetate | cytosol | 6.4.1.1 | - | -
(R)-Methylmalonyl-CoA CoA-carbonylmutase | L-methylmalonyl-CoA <-> Succinyl-CoA | cytosol | 5.4.99.2 | NC_011144_1_1244945_1242816 | -
(S)-malate hydro-lyase (fumarate-forming) | L-Malate <-> H2O + Fumarate | cytosol | 4.2.1.2 | NC_011143_1_83157_81904 or NC_011144_1_864980_863595 | -
fumarate reductase | Fumarate + Menaquinol 8 -> Succinate + Menaquinone 8 | cytosol | 1.3.5.1 | NC_011144_1_209080_210864 or NC_011144_1_210980_211666 | -
succinate dehydrogenase (menaquinol 7:0 proton) | Fumarate [cytosol] + mql7 [extracellular space] <-> Succinate [cytosol] + Menaquinone 7 [extracellular space] | several | 1.3.5.1 | NC_011144_1_209080_210864 or NC_011144_1_210980_211666 | -
fumarate reductase | Fumarate + 2-Demethylmenaquinol 8 -> Succinate + 2-Demethylmenaquinone 8 | cytosol | 1.3.5.1 | NC_011144_1_209080_210864 or NC_011144_1_210980_211666 | -
fumarate reductase | Fumarate + Menaquinol6 -> Succinate + Menaquinone6 | cytosol | 1.3.5.1, 1.3.5.4 | NC_011144_1_209080_210864 or NC_011144_1_210980_211666 | -
succinate dehydrogenase (methylmenaquinol 7: 0proton) | Fumarate [cytosol] + methymenaquinol 7 [extracellular space] -> Succinate [cytosol] + methylmenaquinone 7 [extracellular space] | several | 1.3.5.1 | NC_011144_1_209080_210864 or NC_011144_1_210980_211666 | -
Methylmalonyl-CoA epimerase | L-methylmalonyl-CoA <-> D-methylmalonyl-CoA | cytosol | 5.1.99.1 | - | -
3-Mercaptolactate:NAD+ oxidoreductase | NAD + 3-Mercaptolactate <-> H+ + NADH + Mercaptopyruvate | cytosol | 1.1.1.27 | - | -
methylmalonyl-CoA carboxy-lyase | H+ + L-methylmalonyl-CoA -> CO2 + Propionyl-CoA | cytosol | 4.1.1.9 | NC_011144_1_1450231_1451730 or NC_011144_1_1760695_1761966 or NC_011144_1_3446773_3448362 or NC_011144_1_3477244_3473972 | -